AGORA2 Vibrio parahaemolyticus BB22OP: Glycerophospholipid metabolism (part 2 of 2)
Organism: Vibrio parahaemolyticus BB22OP
197 reactions and 74 genes.

99. isotetradecanoyl-phosphatidate cytidylyltransferase (DASYNI14), EC 2.7.7.41
   CTP + H+ + 1,2-diisotetradecanoyl-sn-glycerol 3-phosphate (12-methyl-tridecanoyl, iso-C14) → CDP-1,2-diisotetradecanoylglycerol (12-methyl-tridecanoyl, iso-C14) + Diphosphate  (cytosol)
   Genes: VPBB_RS10795
   MetaNetX MNXR80503

100. isotetradecanoyl-CDPdiacylglycerolsn-glycerol-3-phosphate 3-phosphatidyltransferase (PGSAI14), EC 2.7.8.5
   CDP-1,2-diisotetradecanoylglycerol (12-methyl-tridecanoyl, iso-C14) + Glycerol 3-phosphate → CMP + H+ + Phosphatidylglycerophosphate (12-methyltridecanoyl, iso-C14)  (cytosol)
   Genes: VPBB_RS09085 or WP_005494716.1
   MetaNetX MNXR28718

101. isotetradecanoyl-Phosphatidylglycerophosphate phosphohydrolase (PGPPI14), EC 3.1.3.27
   H2O + Phosphatidylglycerophosphate (12-methyltridecanoyl, iso-C14) → Phosphatidylglycerol (12-methyltridecanoyl, iso-C14) + phosphate  (cytosol)
   Genes: (VPBB_RS03295 or WP_015296330.1) or (WP_015312795.1 or VPBB_RS15830)
   MetaNetX MNXR28724

102. isotetradecanoyl-CDPdiacylglycerol-serine O-phosphatidyltransferase (PSSAI14), EC 2.7.8.8
   CDP-1,2-diisotetradecanoylglycerol (12-methyl-tridecanoyl, iso-C14) + L-serine → CMP + H+ + Phosphatidylserine (12-methyl-tridecanoyl, iso-C14)  (cytosol)
   Genes: VPBB_RS14345
   MetaNetX MNXR28685

103. isotetradecanoyl-phosphatidylserine decarboxylase (PSDI14), EC 4.1.1.65
   H+ + Phosphatidylserine (12-methyl-tridecanoyl, iso-C14) → CO2 + Phosphatidylethanolamine (12-methyl-tridecanoyl, iso-C14)  (cytosol)
   Genes: VPBB_RS13800
   MetaNetX MNXR28691

104. isopentadecanoyl-glycerol-3-phosphate O-acyltransferase (G3PATI15), EC 2.3.1.15
   Glycerol 3-phosphate + H+ + fa3coa,Iso-C15:0 CoA Isopentadecanoyl-CoA → 1-isopentadecanoyl-sn-glycerol 3-phosphate (13-methyl-tetradecanoyl, iso-C15) + CoA  (cytosol)
   Genes: (VPBB_RS14440 or WP_005479185.1) or (VPBB_RS09620 and VPBB_RS01975)
   MetaNetX MNXR28665

105. isopentadecanoyl-1-acylglycerol-3-phosphate O-acyltransferase (ACOAAGPATI15), EC 2.3.1.51
   1-isopentadecanoyl-sn-glycerol 3-phosphate (13-methyl-tetradecanoyl, iso-C15) + fa3coa,Iso-C15:0 CoA Isopentadecanoyl-CoA → CoA + H+ + 1,2-diisopentadecanoyl-sn-glycerol 3-phosphate (13-methyl-tetradecanoyl, iso-C15)  (cytosol)
   Genes: WP_005455109.1 or WP_015297521.1 or VPBB_RS20970 or WP_015313449.1 or WP_015296424.1 or VPBB_RS04585 or VPBB_RS12705
   MetaNetX MNXR28674

106. isopentadecanoyl-phosphatidate cytidylyltransferase (DASYNI15), EC 2.7.7.41
   CTP + H+ + 1,2-diisopentadecanoyl-sn-glycerol 3-phosphate (13-methyl-tetradecanoyl, iso-C15) → CDP-1,2-diisopentadecanoylglycerol (13-methyl-tetradecanoyl, iso-C15) + Diphosphate  (cytosol)
   Genes: VPBB_RS10795
   MetaNetX MNXR80504

107. isopentadecanoyl-CDPdiacylglycerolsn-glycerol-3-phosphate 3-phosphatidyltransferase (PGSAI15), EC 2.7.8.5
   CDP-1,2-diisopentadecanoylglycerol (13-methyl-tetradecanoyl, iso-C15) + Glycerol 3-phosphate → CMP + H+ + Phosphatidylglycerophosphate (13-methyltetradecanoyl, iso-C15)  (cytosol)
   Genes: WP_005494716.1 or VPBB_RS09085
   MetaNetX MNXR28719

108. isopentadecanoyl-Phosphatidylglycerophosphate phosphohydrolase (PGPPI15), EC 3.1.3.27
   H2O + Phosphatidylglycerophosphate (13-methyltetradecanoyl, iso-C15) → Phosphatidylglycerol (13-methyltetradecanoyl, iso-C15) + phosphate  (cytosol)
   Genes: (VPBB_RS03295 or WP_015296330.1) or (VPBB_RS15830 or WP_015312795.1)
   MetaNetX MNXR28725

109. isopentadecanoyl-CDPdiacylglycerol-serine O-phosphatidyltransferase (PSSAI15), EC 2.7.8.8
   CDP-1,2-diisopentadecanoylglycerol (13-methyl-tetradecanoyl, iso-C15) + L-serine → CMP + H+ + Phosphatidylserine (13-methyl-tetradecanoyl, iso-C15)  (cytosol)
   Genes: VPBB_RS14345
   MetaNetX MNXR28686

110. isopentadecanoyl-phosphatidylserine decarboxylase (PSDI15), EC 4.1.1.65
   H+ + Phosphatidylserine (13-methyl-tetradecanoyl, iso-C15) → CO2 + Phosphatidylethanolamine (13-methyl-tetradecanoyl, iso-C15)  (cytosol)
   Genes: VPBB_RS13800
   MetaNetX MNXR28692

111. isohexadecanoyl-glycerol-3-phosphate O-acyltransferase (G3PATI16), EC 2.3.1.15
   Glycerol 3-phosphate + H+ + fa6coa,Iso-C16:0 CoA Isohexadecanoyl-CoA → 1-isohexadecanoyl-sn-glycerol 3-phosphate (14-methyl-pentadecanoyl, iso-C16) + CoA  (cytosol)
   Genes: (WP_005479185.1 or VPBB_RS14440) or (VPBB_RS01975 and VPBB_RS09620)
   MetaNetX MNXR28667

112. isohexadecanoyl-1-acylglycerol-3-phosphate O-acyltransferase (ACOAAGPATI16), EC 2.3.1.51
   1-isohexadecanoyl-sn-glycerol 3-phosphate (14-methyl-pentadecanoyl, iso-C16) + fa6coa,Iso-C16:0 CoA Isohexadecanoyl-CoA → CoA + H+ + 1,2-diisohexadecanoyl-sn-glycerol 3-phosphate (14-methyl-pentadecanoyl, iso-C16)  (cytosol)
   Genes: WP_015297521.1 or VPBB_RS20970 or WP_005455109.1 or WP_015296424.1 or VPBB_RS04585 or VPBB_RS12705 or WP_015313449.1
   MetaNetX MNXR28676

113. isohexadecanoyl-phosphatidate cytidylyltransferase (DASYNI16), EC 2.7.7.41
   CTP + H+ + 1,2-diisohexadecanoyl-sn-glycerol 3-phosphate (14-methyl-pentadecanoyl, iso-C16) → CDP-1,2-diisohexadecanoylglycerol (14-methyl-pentadecanoyl, iso-C16) + Diphosphate  (cytosol)
   Genes: VPBB_RS10795
   MetaNetX MNXR80506

114. isohexadecanoyl-CDPdiacylglycerolsn-glycerol-3-phosphate 3-phosphatidyltransferase (PGSAI16), EC 2.7.8.5
   CDP-1,2-diisohexadecanoylglycerol (14-methyl-pentadecanoyl, iso-C16) + Glycerol 3-phosphate → CMP + H+ + Phosphatidylglycerophosphate (14-methylpentadecanoyl, iso-C16)  (cytosol)
   Genes: WP_005494716.1 or VPBB_RS09085
   MetaNetX MNXR28721

115. isohexadecanoyl-Phosphatidylglycerophosphate phosphohydrolase (PGPPI16), EC 3.1.3.27
   H2O + Phosphatidylglycerophosphate (14-methylpentadecanoyl, iso-C16) → Phosphatidylglycerol (14-methylpentadecanoyl, iso-C16) + phosphate  (cytosol)
   Genes: (WP_015296330.1 or VPBB_RS03295) or (VPBB_RS15830 or WP_015312795.1)
   MetaNetX MNXR28727

116. isohexadecanoyl-CDPdiacylglycerol-serine O-phosphatidyltransferase (PSSAI16), EC 2.7.8.8
   CDP-1,2-diisohexadecanoylglycerol (14-methyl-pentadecanoyl, iso-C16) + L-serine → CMP + H+ + Phosphatidylserine (14-methyl-pentadecanoyl, iso-C16)  (cytosol)
   Genes: VPBB_RS14345
   MetaNetX MNXR28688

117. isohexadecanoyl-phosphatidylserine decarboxylase (PSDI16), EC 4.1.1.65
   H+ + Phosphatidylserine (14-methyl-pentadecanoyl, iso-C16) → CO2 + Phosphatidylethanolamine (14-methyl-pentadecanoyl, iso-C16)  (cytosol)
   Genes: VPBB_RS13800
   MetaNetX MNXR28694

118. isoheptadecanoyl-glycerol-3-phosphate O-acyltransferase (G3PATI17), EC 2.3.1.15
   Glycerol 3-phosphate + fa11coa, Iso-C17:0 CoA Isoheptadecanoyl-CoA → 1-isoheptadecanoyl-sn-glycerol 3-phosphate (15-methyl-hexadecanoyl, iso-C17) + CoA  (cytosol)
   Genes: (WP_005479185.1 or VPBB_RS14440) or (VPBB_RS01975 and VPBB_RS09620)
   MetaNetX MNXR28662

119. isoheptadecanoyl-1-acylglycerol-3-phosphate O-acyltransferase (ACOAAGPATI17), EC 2.3.1.51
   1-isoheptadecanoyl-sn-glycerol 3-phosphate (15-methyl-hexadecanoyl, iso-C17) + fa11coa, Iso-C17:0 CoA Isoheptadecanoyl-CoA → CoA + 1,2-diisoheptadecanoyl-sn-glycerol 3-phosphate (15-methyl-hexadecanoyl, iso-C17)  (cytosol)
   Genes: WP_005455109.1 or WP_015297521.1 or VPBB_RS20970 or WP_015313449.1 or WP_015296424.1 or VPBB_RS04585 or VPBB_RS12705
   MetaNetX MNXR28672

120. isoheptadecanoyl-phosphatidate cytidylyltransferase (DASYNI17), EC 2.7.7.41
   CTP + H+ + 1,2-diisoheptadecanoyl-sn-glycerol 3-phosphate (15-methyl-hexadecanoyl, iso-C17) → CDP-1,2-diisoheptadecanoylglycerol (15-methyl-hexadecanoyl, iso-C17) + Diphosphate  (cytosol)
   Genes: VPBB_RS10795
   MetaNetX MNXR80501

121. isoheptadecanoyl-CDPdiacylglycerolsn-glycerol-3-phosphate 3-phosphatidyltransferase (PGSAI17), EC 2.7.8.5
   CDP-1,2-diisoheptadecanoylglycerol (15-methyl-hexadecanoyl, iso-C17) + Glycerol 3-phosphate → CMP + H+ + Phosphatidylglycerophosphate (15-methyl-hexadecanoyl, iso-C17)  (cytosol)
   Genes: VPBB_RS09085 or WP_005494716.1
   MetaNetX MNXR28716

122. isoheptadecanoyl-Phosphatidylglycerophosphate phosphohydrolase (PGPPI17), EC 3.1.3.27
   H2O + Phosphatidylglycerophosphate (15-methyl-hexadecanoyl, iso-C17) → Phosphatidylglycerol (15-methyl-hexadecanoyl, iso-C17) + phosphate  (cytosol)
   Genes: (WP_015296330.1 or VPBB_RS03295) or (WP_015312795.1 or VPBB_RS15830)
   MetaNetX MNXR28722

123. isoheptadecanoyl-CDPdiacylglycerol-serine O-phosphatidyltransferase (PSSAI17), EC 2.7.8.8
   CDP-1,2-diisoheptadecanoylglycerol (15-methyl-hexadecanoyl, iso-C17) + L-serine → CMP + H+ + Phosphatidylserine (15-methyl-hexadecanoyl, iso-C17)  (cytosol)
   Genes: VPBB_RS14345
   MetaNetX MNXR28683

124. isoheptadecanoyl-phosphatidylserine decarboxylase (PSDI17), EC 4.1.1.65
   H+ + Phosphatidylserine (15-methyl-hexadecanoyl, iso-C17) → CO2 + Phosphatidylethanolamine (15-methyl-hexadecanoyl, iso-C17)  (cytosol)
   Genes: VPBB_RS13800
   MetaNetX MNXR28689

125. Glycerol-3-Phosphate Dehydrogenase (NAD) (G3PD1), EC 1.1.1.94
   Glycerol 3-phosphate + NAD+ ⇌ Dihydroxyacetone phosphate + H+ + NADH  (cytosol)
   Genes: VPBB_RS13840 or VPBB_RS13840
   MetaNetX MNXR2438

126. Alkaline Phosphatase (ALKP), EC 3.1.3.1
   Dihydroxyacetone phosphate + H2O → glycerone + phosphate  (cytosol)
   Genes: WP_015313335.1 or WP_015297083.1 or WP_015313047.1 or VPBB_RS22725 or VPBB_RS10070 or VPBB_RS17865 or VPBB_RS20140
   MetaNetX MNXR662

127. Acyl-CoA:glycerone-phosphate O-acyltransferase (GPOAT)
   Acyl coenzyme A + Dihydroxyacetone phosphate ⇌ 1-acylglycerone 3-phosphate(2-) + CoA + H+  (cytosol)
   Genes: VPBB_RS08160 or WP_005464332.1

128. glycerol-3-phosphate dehydrogenase (NADP) (G3PD2), EC 1.1.1.94
   Glycerol 3-phosphate + NADP+ → Dihydroxyacetone phosphate + H+ + NADPH  (cytosol)
   Genes: VPBB_RS13840 or VPBB_RS13840
   Rhea 11099; KEGG R00844; MetaNetX MNXR99877

129. glycerol-3-phosphate dehydrogenase (ubiquinone-8) (G3PD5), EC 1.1.99.5
   Glycerol 3-phosphate + Ubiquinone-8 → Dihydroxyacetone phosphate + Ubiquinol-8  (cytosol)
   Genes: WP_005456665.1
   MetaNetX MNXR69074

130. glycerol-3-phosphate dehydrogenase (menaquinone-8) (G3PD6), EC 1.1.99.5
   Glycerol 3-phosphate + Menaquinone 8 → Dihydroxyacetone phosphate + Menaquinol 8  (cytosol)
   Genes: VPBB_RS11240
   MetaNetX MNXR26706

131. glycerol-3-phosphate dehydrogenase (demethylmenaquinone-8) (G3PD7), EC 1.1.99.5
   2-Demethylmenaquinone 8 + Glycerol 3-phosphate → 2-Demethylmenaquinol 8 + Dihydroxyacetone phosphate  (cytosol)
   Genes: VPBB_RS11240
   MetaNetX MNXR69075

132. glycerol 3 phosphate dehydrogenase FAD irreversible (G3PD8i)
   FAD + Glycerol 3-phosphate → Dihydroxyacetone phosphate + FADH2  (cytosol)
   Genes: VPBB_RS11240 or WP_005456665.1

133. Glycerophosphodiester glycerophosphohydrolase (GPDGPH)
   Glycerophosphodiester + H2O ⇌ Glycerol 3-phosphate + H+ + alcohol  (cytosol)
   Genes: WP_015297193.1

134. Phosphatidylserine syntase (n-C14:0) (PSSA140), EC 2.7.8.8
   CDP-1,2-ditetradecanoylglycerol + L-serine → CMP + H+ + phosphatidylserine (ditetradecanoyl, n-C14:0)  (cytosol)
   Genes: VPBB_RS14345
   MetaNetX MNXR69813

135. Phosphatidylserine decarboxylase (n-C14:0) (PSD140), EC 4.1.1.65
   H+ + phosphatidylserine (ditetradecanoyl, n-C14:0) → CO2 + phosphatidylethanolamine (ditetradecanoyl, n-C14:0)  (cytosol)
   Genes: VPBB_RS13800
   MetaNetX MNXR69802

136. N-Acyl-L-amino-acid amidohydrolase (ALAAH)
   N-Acyl-L-amino acid + H2O ⇌ R total + H+ + L-2-Amino acid  (cytosol)
   Genes: WP_015297121.1

137. 6-carboxyhexanoate-CoA ligase (CHCOAL), EC 6.2.1.14
   ATP + CoA + Pimelate → AMP + Pimeloyl-CoA + Diphosphate  (cytosol)
   MetaNetX MNXR1141

138. diacylglycerol kinase (n-C12:0) (DAGK120), EC 2.7.1.107
   1,2-Diacyl-sn-glycerol (didodecanoyl, n-C12:0) + ATP → ADP + H+ + 1,2-didodecanoyl-sn-glycerol 3-phosphate  (cytosol)
   Genes: VPBB_RS01040 or VPBB_RS21035 or WP_005489604.1 or WP_005463392.1
   MetaNetX MNXR94179

139. diacylglycerol kinase (n-C14:0) (DAGK140), EC 2.7.1.107
   1,2-Diacyl-sn-glycerol (ditetradecanoyl, n-C14:0) + ATP → ADP + H+ + 1,2-ditetradecanoyl-sn-glycerol 3-phosphate  (cytosol)
   Genes: WP_005489604.1 or VPBB_RS21035 or WP_005463392.1 or VPBB_RS01040
   MetaNetX MNXR94180

140. diacylglycerol kinase (n-C14:1) (DAGK141), EC 2.7.1.107
   1,2-Diacyl-sn-glycerol (ditetradec-7-enoyl, n-C14:1) + ATP → ADP + H+ + 1,2-ditetradec-7-enoyl-sn-glycerol 3-phosphate  (cytosol)
   Genes: VPBB_RS01040 or VPBB_RS21035 or WP_005489604.1 or WP_005463392.1
   MetaNetX MNXR94181

141. diacylglycerol kinase (n-C16:0) (DAGK160), EC 2.7.1.107
   1,2-Diacyl-sn-glycerol (dihexadecanoyl, n-C16:0) + ATP → ADP + H+ + 1,2-dihexadecanoyl-sn-glycerol 3-phosphate  (cytosol)
   Genes: WP_005463392.1 or WP_005489604.1 or VPBB_RS21035 or VPBB_RS01040
   MetaNetX MNXR82117

142. diacylglycerol kinase (n-C16:1) (DAGK161), EC 2.7.1.107
   1,2-Diacyl-sn-glycerol (dihexadec-9-enoyl, n-C16:1) + ATP → ADP + H+ + 1,2-dihexadec-9-enoyl-sn-glycerol 3-phosphate  (cytosol)
   Genes: WP_005463392.1 or VPBB_RS21035 or WP_005489604.1 or VPBB_RS01040
   MetaNetX MNXR94182

143. diacylglycerol kinase (n-C18:0) (DAGK180), EC 2.7.1.107
   1,2-Diacyl-sn-glycerol (dioctadecanoyl, n-C18:0) + ATP → ADP + H+ + 1,2-dioctadecanoyl-sn-glycerol 3-phosphate  (cytosol)
   Genes: VPBB_RS21035 or WP_005489604.1 or WP_005463392.1 or VPBB_RS01040
   MetaNetX MNXR94183

144. diacylglycerol kinase (n-C18:1) (DAGK181), EC 2.7.1.107
   1,2-Diacyl-sn-glycerol (dioctadec-11-enoyl, n-C18:1) + ATP → ADP + H+ + 1,2-dioctadec-11-enoyl-sn-glycerol 3-phosphate  (cytosol)
   Genes: WP_005489604.1 or VPBB_RS21035 or WP_005463392.1 or VPBB_RS01040
   MetaNetX MNXR94184

145. Ethanolamine-Phosphate Cytidylyltransferase (EPCTX), EC 2.7.7.14
   (2-Aminoethyl)phosphonate + CTP + H+ → CMP-2-aminoethylphosphonate + Diphosphate  (cytosol)
   Genes: VPBB_RS17160

146. Glycerol 1,2-cyclic phosphate 2-glycerophosphohydrolase (GCPGPH)
   Glycerol 1,2-cyclic phosphate + H2O ⇌ DL-Glyceryl 1-phosphate  (cytosol)
   Genes: WP_015297193.1

147. Glycerophosphodiester Phosphodiesterase (Glycerophosphocholine) (GPDDA1), EC 3.1.4.2, 3.1.4.46
   sn-Glycero-3-phosphocholine + H2O → Choline + Glycerol 3-phosphate + H+  (cytosol)
   Genes: (WP_015312807.1 or VPBB_RS11210 or VPBB_RS15945) or WP_015297193.1
   Rhea 16064; KEGG R01030; MetaNetX MNXR100410

148. Choline dehydrogenase (NADP) (CHOLDH)
   Choline + NADP+ ⇌ betaine aldehyde + H+ + NADPH  (cytosol)
   Genes: WP_015296031.1 or VPBB_RS06805 or WP_015313037.1 or VPBB_RS17805 or WP_015296686.1 or VPBB_RS09930 or WP_015296573.1

149. Phosphatidylcholine:Sterol O-Acyltransferase (HMR_0634), EC 2.3.1.43
   cholesterol + Phosphatidylcholine → lysophosphatidylcholine + cholesterol ester  (cytosol)
   Genes: VPBB_RS05340 or WP_015296515.1
   Rhea 21207; KEGG R02114

150. Lysolecithin 2,3-acylmutase (LPCHOL23AM)
   2-Acyl-Sn-Glycero-3-Phosphocholine ⇌ lysophosphatidylcholine  (cytosol)
   Genes: VPBB_RS11610 or WP_005481562.1

151. anteisoheptadecanoyl-Diacylglycerol kinase (IAHDGK), EC 2.7.1.107
   1,2-Dianteisoheptadecanoyl-sn-glycerol + ATP → ADP + H+ + 1,2-dianteisoheptadecanoyl-sn-glycerol 3-phosphate (14-methyl-hexadecanoyl, anteiso-C17)  (cytosol)
   Genes: WP_005463392.1 or VPBB_RS21035 or WP_005489604.1 or VPBB_RS01040
   MetaNetX MNXR28711

152. anteisopentadecanoyl-Diacylglycerol kinase (IAPDGK), EC 2.7.1.107
   1,2-Dianteisopentadecanoyl-sn-glycerol + ATP → ADP + H+ + 1,2-dianteisopentadecanoyl-sn-glycerol 3-phosphate (12-methyl-tetradecanoyl, anteiso-C15)  (cytosol)
   Genes: WP_005463392.1 or WP_005489604.1 or VPBB_RS21035 or VPBB_RS01040
   MetaNetX MNXR28714

153. isoheptadecanoyl-Diacylglycerol kinase (IHDGK), EC 2.7.1.107
   1,2-Diisoheptadecanoyl-sn-glycerol + ATP → ADP + H+ + 1,2-diisoheptadecanoyl-sn-glycerol 3-phosphate (15-methyl-hexadecanoyl, iso-C17)  (cytosol)
   Genes: VPBB_RS01040 or VPBB_RS21035 or WP_005489604.1 or WP_005463392.1
   MetaNetX MNXR28710

154. isohexadecanoyl-Diacylglycerol kinase (IHXDGK), EC 2.7.1.107
   1,2-Diisohexadecanoyl-sn-glycerol + ATP → ADP + H+ + 1,2-diisohexadecanoyl-sn-glycerol 3-phosphate (14-methyl-pentadecanoyl, iso-C16)  (cytosol)
   Genes: VPBB_RS21035 or WP_005489604.1 or WP_005463392.1 or VPBB_RS01040
   MetaNetX MNXR28715

155. isopentadecanoyl-Diacylglycerol kinase (IPDGK), EC 2.7.1.107
   1,2-Diisopentadecanoyl-sn-glycerol + ATP → ADP + H+ + 1,2-diisopentadecanoyl-sn-glycerol 3-phosphate (13-methyl-tetradecanoyl, iso-C15)  (cytosol)
   Genes: VPBB_RS01040 or VPBB_RS21035 or WP_005489604.1 or WP_005463392.1
   MetaNetX MNXR28713

156. isotetradecanoyl-Diacylglycerol kinase (ITDGK), EC 2.7.1.107
   1,2-Diisotetradecanoyl-sn-glycerol + ATP → ADP + H+ + 1,2-diisotetradecanoyl-sn-glycerol 3-phosphate (12-methyl-tridecanoyl, iso-C14)  (cytosol)
   Genes: VPBB_RS01040 or WP_005489604.1 or VPBB_RS21035 or WP_005463392.1
   MetaNetX MNXR28712

157. Lysophospholipase L1 (2-acylglycerophosphoethanolamine, n-C12:0) (LPLIPAL1E120), EC 3.1.1.5
   1-Acyl-sn-glycero-3-phosphoethanolamine (n-C12:0) + H2O → laurate + sn-Glycero-3-phosphoethanolamine + H+  (cytosol)
   Genes: VPBB_RS14575 or WP_005459120.1
   MetaNetX MNXR94194

158. Glycerophosphodiester phosphodiesterase (Glycerophosphoethanolamine) (GPDDA2), EC 3.1.4.46
   sn-Glycero-3-phosphoethanolamine + H2O → Ethanolamine + Glycerol 3-phosphate + H+  (cytosol)
   Genes: (WP_015312807.1 or VPBB_RS11210 or VPBB_RS15945) or WP_015297193.1
   MetaNetX MNXR2803

159. Lysophospholipase L1 (2-acylglycerophosphoethanolamine, n-C14:0) (LPLIPAL1E140), EC 3.1.1.5
   1-Acyl-sn-glycero-3-phosphoethanolamine (n-C14:0) + H2O → sn-Glycero-3-phosphoethanolamine + H+ + tetradecanoate (n-C14:0)  (cytosol)
   Genes: VPBB_RS14575 or WP_005459120.1
   MetaNetX MNXR3277

160. Lysophospholipase L1 (2-acylglycerophosphoethanolamine, n-C14:1) (LPLIPAL1E141), EC 3.1.1.5
   1-Acyl-sn-glycero-3-phosphoethanolamine (n-C14:1) + H2O → sn-Glycero-3-phosphoethanolamine + H+ + tetradecenoate (n-C14:1)  (cytosol)
   Genes: WP_005459120.1 or VPBB_RS14575
   MetaNetX MNXR94195

161. Lysophospholipase L1 (2-acylglycerophosphoethanolamine, n-C16:0) (LPLIPAL1E160), EC 3.1.1.5
   1-Acyl-sn-glycero-3-phosphoethanolamine (n-C16:0) + H2O → sn-Glycero-3-phosphoethanolamine + H+ + Hexadecanoate (n-C16:0)  (cytosol)
   Genes: VPBB_RS14575 or WP_005459120.1
   MetaNetX MNXR3279

162. Lysophospholipase L1 (2-acylglycerophosphoethanolamine, n-C16:1) (LPLIPAL1E161), EC 3.1.1.5
   1-Acyl-sn-glycero-3-phosphoethanolamine (n-C16:1) + H2O → sn-Glycero-3-phosphoethanolamine + H+ + Hexadecenoate (n-C16:1)  (cytosol)
   Genes: WP_005459120.1 or VPBB_RS14575
   MetaNetX MNXR94196

163. Lysophospholipase L1 (2-acylglycerophosphoethanolamine, n-C18:0) (LPLIPAL1E180), EC 3.1.1.5
   1-Acyl-sn-glycero-3-phosphoethanolamine (n-C18:0) + H2O → sn-Glycero-3-phosphoethanolamine + H+ + octadecanoate (n-C18:0)  (cytosol)
   Genes: VPBB_RS14575 or WP_005459120.1
   MetaNetX MNXR80382

164. Lysophospholipase L1 (2-acylglycerophosphoethanolamine, n-C18:1) (LPLIPAL1E181), EC 3.1.1.5
   1-Acyl-sn-glycero-3-phosphoethanolamine (n-C18:1) + H2O → sn-Glycero-3-phosphoethanolamine + H+ + octadecenoate (n-C18:1)  (cytosol)
   Genes: WP_005459120.1 or VPBB_RS14575
   MetaNetX MNXR80383

165. Lysophospholipase L1 (2-acylglycerophosphoglycerol, n-C12:0) (LPLIPAL1G120), EC 3.1.1.5
   1-Acyl-sn-glycero-3-phosphoglycerol (n-C12:0) + H2O → laurate + Glycerophosphoglycerol + H+  (cytosol)
   Genes: WP_005459120.1 or VPBB_RS14575
   MetaNetX MNXR94197

166. Glycerophosphodiester phosphodiesterase (Glycerophosphoglycerol) (GPDDA4), EC 3.1.4.46
   Glycerophosphoglycerol + H2O → Glycerol 3-phosphate + Glycerol + H+  (cytosol)
   Genes: WP_015312807.1 or VPBB_RS11210 or VPBB_RS15945
   MetaNetX MNXR69183

167. Lysophospholipase L1 (2-acylglycerophosphoglycerol, n-C14:0) (LPLIPAL1G140), EC 3.1.1.5
   1-Acyl-sn-glycero-3-phosphoglycerol (n-C14:0) + H2O → Glycerophosphoglycerol + H+ + tetradecanoate (n-C14:0)  (cytosol)
   Genes: VPBB_RS14575 or WP_005459120.1
   MetaNetX MNXR94198

168. Lysophospholipase L1 (2-acylglycerophosphoglycerol, n-C14:1) (LPLIPAL1G141), EC 3.1.1.5
   1-Acyl-sn-glycero-3-phosphoglycerol (n-C14:1) + H2O → Glycerophosphoglycerol + H+ + tetradecenoate (n-C14:1)  (cytosol)
   Genes: VPBB_RS14575 or WP_005459120.1
   MetaNetX MNXR94199

169. Lysophospholipase L1 (2-acylglycerophosphoglycerol, n-C16:0) (LPLIPAL1G160), EC 3.1.1.5
   1-Acyl-sn-glycero-3-phosphoglycerol (n-C16:0) + H2O → Glycerophosphoglycerol + H+ + Hexadecanoate (n-C16:0)  (cytosol)
   Genes: VPBB_RS14575 or WP_005459120.1
   MetaNetX MNXR94200

170. Lysophospholipase L1 (2-acylglycerophosphoglycerol, n-C16:1) (LPLIPAL1G161), EC 3.1.1.5
   1-Acyl-sn-glycero-3-phosphoglycerol (n-C16:1) + H2O → Glycerophosphoglycerol + H+ + Hexadecenoate (n-C16:1)  (cytosol)
   Genes: WP_005459120.1 or VPBB_RS14575
   MetaNetX MNXR94201

171. Lysophospholipase L1 (2-acylglycerophosphoglycerol, n-C18:0) (LPLIPAL1G180), EC 3.1.1.5
   1-Acyl-sn-glycero-3-phosphoglycerol (n-C18:0) + H2O → Glycerophosphoglycerol + H+ + octadecanoate (n-C18:0)  (cytosol)
   Genes: VPBB_RS14575 or WP_005459120.1
   MetaNetX MNXR94202

172. Lysophospholipase L1 (2-acylglycerophosphoglycerol, n-C18:1) (LPLIPAL1G181), EC 3.1.1.5
   1-Acyl-sn-glycero-3-phosphoglycerol (n-C18:1) + H2O → Glycerophosphoglycerol + H+ + octadecenoate (n-C18:1)  (cytosol)
   Genes: VPBB_RS14575 or WP_005459120.1
   MetaNetX MNXR69346

173. Lysophospholipase L2 (2-acylglycerophosphotidate, n-C12:0) (LPLIPAL2A120), EC 3.1.1.5
   2-dodecanoyl-sn-glycerol 3-phosphate + H2O → laurate + Glycerol 3-phosphate + 2 H+  (cytosol)
   Genes: VPBB_RS14575 or WP_005459120.1
   MetaNetX MNXR69347

174. Lysophospholipase L2 (2-acylglycerophosphotidate, n-C14:0) (LPLIPAL2A140), EC 3.1.1.5
   2-tetradecanoyl-sn-glycerol 3-phosphate + H2O → Glycerol 3-phosphate + 2 H+ + tetradecanoate (n-C14:0)  (cytosol)
   Genes: WP_005459120.1 or VPBB_RS14575
   MetaNetX MNXR69348

175. Lysophospholipase L2 (2-acylglycerophosphotidate, n-C14:1) (LPLIPAL2A141), EC 3.1.1.5
   2-tetradec-7-enoyl-sn-glycerol 3-phosphate + H2O → Glycerol 3-phosphate + 2 H+ + tetradecenoate (n-C14:1)  (cytosol)
   Genes: VPBB_RS14575 or WP_005459120.1
   MetaNetX MNXR69349

176. Lysophospholipase L2 (2-acylglycerophosphotidate, n-C16:0) (LPLIPAL2A160), EC 3.1.1.5
   2-hexadecanoyl-sn-glycerol 3-phosphate + H2O → Glycerol 3-phosphate + 2 H+ + Hexadecanoate (n-C16:0)  (cytosol)
   Genes: VPBB_RS14575 or WP_005459120.1
   MetaNetX MNXR83224

177. Lysophospholipase L2 (2-acylglycerophosphotidate, n-C16:1) (LPLIPAL2A161), EC 3.1.1.5
   2-hexadec-9-enoyl-sn-glycerol 3-phosphate + H2O → Glycerol 3-phosphate + 2 H+ + Hexadecenoate (n-C16:1)  (cytosol)
   Genes: WP_005459120.1 or VPBB_RS14575
   MetaNetX MNXR80385

178. Lysophospholipase L2 (2-acylglycerophosphotidate, n-C18:0) (LPLIPAL2A180), EC 3.1.1.5
   2-octadecanoyl-sn-glycerol 3-phosphate + H2O → Glycerol 3-phosphate + 2 H+ + octadecanoate (n-C18:0)  (cytosol)
   Genes: VPBB_RS14575 or WP_005459120.1
   MetaNetX MNXR83225

179. Lysophospholipase L2 (2-acylglycerophosphotidate, n-C18:1) (LPLIPAL2A181), EC 3.1.1.5
   2-octadec-11-enoyl-sn-glycerol 3-phosphate + H2O → Glycerol 3-phosphate + 2 H+ + octadecenoate (n-C18:1)  (cytosol)
   Genes: VPBB_RS14575 or WP_005459120.1
   MetaNetX MNXR69352

180. Lysophospholipase L2 (2-acylglycerophosphoethanolamine, n-C12:0) (LPLIPAL2E120), EC 3.1.1.5
   2-Acyl-sn-glycero-3-phosphoethanolamine (n-C12:0) + H2O → laurate + sn-Glycero-3-phosphoethanolamine + H+  (cytosol)
   Genes: WP_005459120.1 or VPBB_RS14575
   MetaNetX MNXR94217

181. Lysophospholipase L2 (2-acylglycerophosphoethanolamine, n-C14:0) (LPLIPAL2E140), EC 3.1.1.5
   2-Acyl-sn-glycero-3-phosphoethanolamine (n-C14:0) + H2O → sn-Glycero-3-phosphoethanolamine + H+ + tetradecanoate (n-C14:0)  (cytosol)
   Genes: WP_005459120.1 or VPBB_RS14575
   MetaNetX MNXR3312

182. Lysophospholipase L2 (2-acylglycerophosphoethanolamine, n-C14:1) (LPLIPAL2E141), EC 3.1.1.5
   2-Acyl-sn-glycero-3-phosphoethanolamine (n-C14:1) + H2O → sn-Glycero-3-phosphoethanolamine + H+ + tetradecenoate (n-C14:1)  (cytosol)
   Genes: VPBB_RS14575 or WP_005459120.1
   MetaNetX MNXR94218

183. Lysophospholipase L2 (2-acylglycerophosphoethanolamine, n-C16:0) (LPLIPAL2E160), EC 3.1.1.5
   2-Acyl-sn-glycero-3-phosphoethanolamine (n-C16:0) + H2O → sn-Glycero-3-phosphoethanolamine + H+ + Hexadecanoate (n-C16:0)  (cytosol)
   Genes: VPBB_RS14575 or WP_005459120.1
   MetaNetX MNXR69370

184. Lysophospholipase L2 (2-acylglycerophosphoethanolamine, n-C16:1) (LPLIPAL2E161), EC 3.1.1.5
   2-Acyl-sn-glycero-3-phosphoethanolamine (n-C16:1) + H2O → sn-Glycero-3-phosphoethanolamine + H+ + Hexadecenoate (n-C16:1)  (cytosol)
   Genes: WP_005459120.1 or VPBB_RS14575
   MetaNetX MNXR94219

185. Lysophospholipase L2 (2-acylglycerophosphoethanolamine, n-C18:0) (LPLIPAL2E180), EC 3.1.1.5
   2-Acyl-sn-glycero-3-phosphoethanolamine (n-C18:0) + H2O → sn-Glycero-3-phosphoethanolamine + H+ + octadecanoate (n-C18:0)  (cytosol)
   Genes: VPBB_RS14575 or WP_005459120.1
   MetaNetX MNXR69371

186. Lysophospholipase L2 (2-acylglycerophosphoethanolamine, n-C18:1) (LPLIPAL2E181), EC 3.1.1.5
   2-Acyl-sn-glycero-3-phosphoethanolamine (n-C18:1) + H2O → sn-Glycero-3-phosphoethanolamine + H+ + octadecenoate (n-C18:1)  (cytosol)
   Genes: WP_005459120.1 or VPBB_RS14575
   MetaNetX MNXR94220

187. Lysophospholipase L2 (2-acylglycerophosphoglycerol, n-C12:0) (LPLIPAL2G120), EC 3.1.1.5
   2-Acyl-sn-glycero-3-phosphoglycerol (n-C12:0) + H2O → laurate + Glycerophosphoglycerol + H+  (cytosol)
   Genes: VPBB_RS14575 or WP_005459120.1
   MetaNetX MNXR94221

188. Lysophospholipase L2 (2-acylglycerophosphoglycerol, n-C14:0) (LPLIPAL2G140), EC 3.1.1.5
   2-Acyl-sn-glycero-3-phosphoglycerol (n-C14:0) + H2O → Glycerophosphoglycerol + H+ + tetradecanoate (n-C14:0)  (cytosol)
   Genes: WP_005459120.1 or VPBB_RS14575
   MetaNetX MNXR94222

189. Lysophospholipase L2 (2-acylglycerophosphoglycerol, n-C14:1) (LPLIPAL2G141), EC 3.1.1.5
   2-Acyl-sn-glycero-3-phosphoglycerol (n-C14:1) + H2O → Glycerophosphoglycerol + H+ + tetradecenoate (n-C14:1)  (cytosol)
   Genes: VPBB_RS14575 or WP_005459120.1
   MetaNetX MNXR94223

190. Lysophospholipase L2 (2-acylglycerophosphoglycerol, n-C16:0) (LPLIPAL2G160), EC 3.1.1.5
   2-Acyl-sn-glycero-3-phosphoglycerol (n-C16:0) + H2O → Glycerophosphoglycerol + H+ + Hexadecanoate (n-C16:0)  (cytosol)
   Genes: WP_005459120.1 or VPBB_RS14575
   MetaNetX MNXR94224

191. Lysophospholipase L2 (2-acylglycerophosphoglycerol, n-C16:1) (LPLIPAL2G161), EC 3.1.1.5
   2-Acyl-sn-glycero-3-phosphoglycerol (n-C16:1) + H2O → Glycerophosphoglycerol + H+ + Hexadecenoate (n-C16:1)  (cytosol)
   Genes: VPBB_RS14575 or WP_005459120.1
   MetaNetX MNXR94225

192. Lysophospholipase L2 (2-acylglycerophosphoglycerol, n-C18:0) (LPLIPAL2G180), EC 3.1.1.5
   2-Acyl-sn-glycero-3-phosphoglycerol (n-C18:0) + H2O → Glycerophosphoglycerol + H+ + octadecanoate (n-C18:0)  (cytosol)
   Genes: WP_005459120.1 or VPBB_RS14575
   MetaNetX MNXR94226

193. Lysophospholipase L2 (2-acylglycerophosphoglycerol, n-C18:1) (LPLIPAL2G181), EC 3.1.1.5
   2-Acyl-sn-glycero-3-phosphoglycerol (n-C18:1) + H2O → Glycerophosphoglycerol + H+ + octadecenoate (n-C18:1)  (cytosol)
   Genes: WP_005459120.1 or VPBB_RS14575
   MetaNetX MNXR94227

194. CTP:N-methylethanolamine-phosphate cytidylyltransferase (MEAPCT)
   N-methylethanolaminium phosphate(1-) + CTP + H+ ⇌ CDP-N-methylethanolamine + Diphosphate  (cytosol)
   Genes: WP_005487195.1 or VPBB_RS12135 or WP_005454982.1 or VPBB_RS06325

195. Serine-phosphoethanolamine ethanolaminephosphohydrolase (SERPEAPH)
   H2O + Serine phosphoethanolamine ⇌ O-phosphonatoethanaminium(1-) + H+ + L-serine  (cytosol)
   Genes: WP_005459082.1 or VPBB_RS02065

196. Phosphoethanolamine Cytidyltransferase (PETHCT), EC 2.7.7.14
   CTP + O-phosphonatoethanaminium(1-) + H+ → CDP-ethanolamine(1-) + Diphosphate  (cytosol)
   Genes: VPBB_RS17160
   Rhea 24595; KEGG R02038; MetaNetX MNXR102498

197. Alkyl Acylglycerol Phosphoethanolamine Transferase (AGLPET)
   1-alkyl 2-acylglycerol + CDP-ethanolamine(1-) + H+ → 1-alkyl 2-acylglycerol 3-phosphoethanolamine + CMP + H2O  (cytosol)
   Genes: WP_015296229.1 or VPBB_RS02190